Phospholipid Biosynthesis CL(15:0/16:0/15:0/16:0) (SMP0001824, PW001809)

Organism: Escherichia coli
Category: Metabolite Pathway / Metabolic

Description:
Phospholipids are membrane components in E. coli. The major phospholipids of E. coli are phosphatidylethanolamine, phosphatidylglycerol, and cardiolipin. All phospholipids contain sn-glycerol-3-phosphate esterified with fatty acids at the sn-1 and sn-2 positions. The reaction starts from a glycerone phosphate (dihydroxyacetone phosphate) produced in glycolysis. The glycerone phosphate is transformed into an sn-glycerol 3-phosphate (glycerol 3 phosphate) by NADPH-driven glycerol-3-phosphate dehydrogenase. sn-Glycerol 3-phosphate is transformed to a 1-acyl-sn-glycerol 3-phosphate (lysophosphatidic acid). This can be achieved by an sn-glycerol-3-phosphate acyltransferase that interacts either with a long-chain acyl-CoA or with an acyl-[acp]. The 1-acyl-sn-glycerol 3-phosphate is transformed into a 1,2-diacyl-sn-glycerol 3-phosphate (phosphatidic acid) through a 1-acylglycerol-3-phosphate O-acyltransferase. This compound is then converted into a CPD-diacylglycerol through a CTP phosphatidate cytididyltransferase. CPD-diacylglycerol can be transformed either into an L-1-phosphatidylserine or an L-1-phosphatidylglycerol-phosphate through a phosphatidylserine synthase or a phosphatidylglycerophosphate synthase, respectively. The L-1-phosphatidylserine transforms into L-1-phosphatidylethanolamine through a phosphatidylserine decarboxylase. On the other hand, L-1-phosphatidylglycerol-phosphate gets transformed into an L-1-phosphatidyl-glycerol through a phosphatidylglycerophosphatase. These 2 products combine to produce a cardiolipin and an ethanolamine. The L-1 phosphatidyl-glycerol can also interact with cardiolipin synthase resulting in a glycerol and a cardiolipin.

Reactions and transport:
1. Dihydroxyacetone phosphate + Hydrogen Ion + NADPH => NADP + Glycerol 3-phosphate; enzyme: glycerol-3-phosphate dehydrogenase (aerobic) (gpsA); EC 1.1.1.94
2. Acyl carrier protein (acpP) + Glycerol 3-phosphate => Acyl carrier protein (acpP) + LPA(18:1(9Z)/0:0); enzyme: Glycerol-3-phosphate acyltransferase (plsB)
3. LPA(18:1(9Z)/0:0) + Stearoyl-CoA => Coenzyme A + DG(19:1(9Z)/18:1(9Z)/0:0); enzyme: 1-acyl-sn-glycerol-3-phosphate acyltransferase (plsC)
4. Acyl carrier protein (acpP) + LPA(18:1(9Z)/0:0) => Acyl carrier protein (acpP) + DG(19:1(9Z)/18:1(9Z)/0:0); enzyme: 1-acyl-sn-glycerol-3-phosphate acyltransferase (plsC)
5. Octadecenoyl-CoA (N-C18:1CoA) + Glycerol 3-phosphate => Coenzyme A + LPA(18:1(9Z)/0:0); enzyme: Glycerol-3-phosphate acyltransferase (plsB)
6. DG(15:0/16:0/0:0) + Cytidine triphosphate + Hydrogen Ion => CDP-DG(15:0/16:0) + Pyrophosphate; enzyme: Phosphatidate cytidylyltransferase (cdsA)

Linked pathways:
glycolysis and pyruvate dehydrogenase (SMP00807)

Proteins:
1-acyl-sn-glycerol-3-phosphate acyltransferase (plsC, P26647); Phosphatidate cytidylyltransferase (cdsA, P0ABG1); Glycerol-3-phosphate dehydrogenase [NAD(P)+] (gpsA, P0A6S7); Acyl carrier protein (acpP, P0A6A8); Glycerol-3-phosphate acyltransferase (plsB, P0A7A7)

Metabolites:
CDP-DG(15:0/16:0); Coenzyme A; Cytidine triphosphate; DG(15:0/16:0/0:0); DG(19:1(9Z)/18:1(9Z)/0:0); Dihydroxyacetone phosphate; Glycerol 3-phosphate; Hydrogen Ion; LPA(18:1(9Z)/0:0); NADP; NADPH; Octadecenoyl-CoA (N-C18:1CoA); Pyrophosphate; Stearoyl-CoA

References:
PMID 26443744, PMID 8041620, PMID 9278503, PMID 16738553, PMID 10074094, PMID 6251087, PMID 6997313, PMID 1557036, PMID 2995358, PMID 2002065, PMID 9205837, PMID 3042771, PMID 7610040, PMID 3003065, PMID 8195097, PMID 9097040, PMID 2846511, PMID 8940025